One subsystem of AGORA2 Salmonella enterica subsp enterica serovar Agona str SH11G1113, a genome-scale metabolic model of Salmonella enterica subsp enterica serovar Agona str SH11G1113, version 2.01: 9 reactions and 21 genes.

1. Alanyl Aminopeptidase (Cys-Gly), EC 3.4.11.1, 3.4.11.2, 3.4.11.23, 3.4.13.-, 3.4.13.18
   L-cysteinylglycine + H2O → L-cysteine + Glycine  (cytosol)
   Genes: (F434_RS31650 or WP_001018214.1) or F434_RS45050 or F434_RS40175 or F434_RS39610 or (F434_RS47190 or WP_000133541.1) or (F434_RS39610 or F434_RS30680)
   Rhea 28786; KEGG R00899; MetaNetX MNXR95828

2. Gamma-Glutamylcysteine Synthetase, EC 6.3.2.2
   ATP + L-cysteine + L-glutamate → ADP + gamma-L-Glutamyl-L-cysteine + H+ + phosphate  (cytosol)
   Genes: F434_RS39440 or WP_001196911.1 or WP_000611821.1
   Rhea 13288; KEGG R00894; MetaNetX MNXR100074

3. Glutathione Synthetase, EC 6.3.2.3
   ATP + gamma-L-Glutamyl-L-cysteine + Glycine → ADP + Reduced glutathione + H+ + phosphate  (cytosol)
   Genes: F434_RS37785 or WP_000593248.1
   Rhea 13560; KEGG R00497; MetaNetX MNXR100450

4. Glutathione: 15-HPETE oxidoreductase
   15(S)-HPETE(1-) + 2 Reduced glutathione ⇌ Oxidized glutathione + H2O + (15S)-15-Hydroxy-5,8,11-cis-13-trans-eicosatetraenoate  (cytosol)
   Genes: WP_001181566.1 or F434_RS43835

5. glutathione disulfide reductase, EC 1.8.1.7
   2 Reduced glutathione + NADP+ ⇌ Oxidized glutathione + H+ + NADPH  (cytosol)
   Genes: F434_RS42665
   MetaNetX MNXR2826

6. Glutathione Peroxidase, EC 1.11.1.9
   2 Reduced glutathione + Hydrogen peroxide → Oxidized glutathione + 2 H2O  (cytosol)
   Genes: (F434_RS43835 or WP_001181566.1) or (WP_001181566.1 or F434_RS43835)
   MetaNetX MNXR2828

7. (5-L-Glutamyl)-L-Amino-Acid 5-Glutamyltransferase (Cyclizing), EC 2.3.2.4
   gamma-L-Glutamyl-L-cysteine → 5-oxoprolinate + L-cysteine  (cytosol)
   Genes: WP_001219167.1
   KEGG R02743; MetaNetX MNXR105350

8. 5-Oxoproline Amidohydrolase (ATP-Hydrolysing) (Ir), EC 3.5.2.9
   5-oxoprolinate + ATP + 2 H2O → ADP + L-glutamate + H+ + phosphate  (cytosol)
   Genes: WP_000105550.1 or F434_RS37875
   MetaNetX MNXR33124

9. trypanothione:hydroperoxide oxidoreductase
   N1,N8-Bis(glutathionyl)spermidine + Hydroperoxide ⇌ H2O + ROH + Trypanothione disulfide  (cytosol)
   Genes: WP_000152297.1 or WP_001068686.1

Genes: F434_RS31650, WP_001018214.1, F434_RS45050, F434_RS40175, F434_RS39610, F434_RS47190, WP_000133541.1, F434_RS30680, F434_RS39440, WP_001196911.1, WP_000611821.1, WP_001181566.1, F434_RS43835, F434_RS42665, F434_RS37785, WP_000593248.1, WP_000105550.1, F434_RS37875, WP_000152297.1, WP_001068686.1, WP_001219167.1

Subsystem: Glutathione metabolism